# De Novo Triacylglycerol Biosynthesis TG(a-25:0/18:0/13:0) (SMP0038940, PW039844)

Organism: Homo sapiens
Category: Metabolic

## Description
A triglyceride (TG, triacylglycerol, TAG, or triacylglyceride) is an ester derived from glycerol and three fatty acids. Triglycerides are the main constituents of body fat in humans and other animals, as well as vegetable fat. They are also present in the blood to enable the bidirectional transference of adipose fat and blood glucose from the liver, and are a major component of human skin oils. (Wikipedia) De novo biosynthesis of triglycerides is also known as the phosphatidic acid pathway, and it is mainly associated with the liver and adipose tissue. All membrane-localized enzymes are coloured dark green in the image. First, dihydroxyacetone phosphate (or glycerone phosphate) from glycolysis is used by the cytosolic enzyme glycerol-3-phosphate dehydrogenase [NAD(+)] to synthesize sn-glycerol 3-phosphate. Second, the mitochondrial outer membrane enzyme glycerol-3-phosphate acyltransferase esterifies an acyl-group to the sn-1 position of sn-glycerol 3-phosphate to form 1-acyl-sn-glycerol 3-phosphate (lysophosphatidic acid or LPA). The next three steps are localized to the endoplasmic reticulum membrane. The enzyme 1-acyl-sn-glycerol-3-phosphate acyltransferase converts LPA into phosphatidic acid (1,2-diacyl-sn-glycerol 3-phosphate) by esterifying an acyl-group to the sn-2 position of the glycerol backbone. Next, magnesium-dependent phosphatidate phosphatase catalyzes the conversion of phosphatidic acid into diacylglycerol. Last, the enzyme diacylglycerol O-acyltransferase synthesizes triacylglycerol from diacylglycerol and a fatty acyl-CoA.

## Reactions and transport
1. NADH + Dihydroxyacetone phosphate + Hydrogen Ion => NAD + Glycerol 3-phosphate; enzyme: Glycerol-3-phosphate dehydrogenase [NAD(+)], cytoplasmic (GPD1)
2. Anteisopentacosanoyl-CoA + Glycerol 3-phosphate => Coenzyme A + LPA(a-25:0/0:0); enzyme: Glycerol-3-phosphate acyltransferase 1, mitochondrial (GPAM)
3. LPA(a-25:0/0:0) + Stearoyl-CoA => Coenzyme A + PA(a-25:0/18:0); enzyme: 1-acyl-sn-glycerol-3-phosphate acyltransferase alpha (AGPAT1)
4. Water + PA(a-25:0/18:0) => DG(a-25:0/18:0/0:0) + Phosphate; enzyme: Phosphatidate phosphatase LPIN1 (LPIN1)
5. DG(a-25:0/18:0/0:0) + Tridecanoyl-CoA => Coenzyme A + TG(a-25:0/18:0/13:0); enzyme: Diacylglycerol O-acyltransferase 1 (DGAT1)

## Linked pathways
Glycolysis via Dihydroxyacetone phosphate

## Proteins
Glycerol-3-phosphate acyltransferase 1, mitochondrial (GPAM, Q9HCL2); Glycerol-3-phosphate dehydrogenase [NAD(+)], cytoplasmic (GPD1, P21695); 1-acyl-sn-glycerol-3-phosphate acyltransferase alpha (AGPAT1, Q99943); Diacylglycerol O-acyltransferase 1 (DGAT1, O75907); Phosphatidate phosphatase LPIN1 (LPIN1, Q14693)

## Metabolites
Anteisopentacosanoyl-CoA; Coenzyme A; DG(a-25:0/18:0/0:0); Dihydroxyacetone phosphate; Glycerol 3-phosphate; Hydrogen Ion; LPA(a-25:0/0:0); NAD; NADH; PA(a-25:0/18:0); Phosphate; Stearoyl-CoA; TG(a-25:0/18:0/13:0); Tridecanoyl-CoA; Water

## References
PMID 18238778, PMID 21873652, PMID 16214399, PMID 8944226, PMID 24549054, PMID 7772607, PMID 14702039, PMID 17974005